AGORA 1.03 Staphylococcus hominis subsp. hominis C80: Glycine, serine, alanine, and threonine metabolism
Organism: Staphylococcus hominis subsp. hominis C80
23 reactions and 24 genes.

- L-aspartate(1-) + ATP → 4-Phospho-L-aspartate + ADP in the cytosol. aspartate kinase, irreversible, encoded by 435837.3.peg.1502 or 435837.3.peg.1563.
- L-Aspartate 4-semialdehyde + NADP+ + phosphate ⇌ 4-Phospho-L-aspartate + H+ + NADPH in the cytosol. aspartate-semialdehyde dehydrogenase (EC 1.2.1.11), encoded by 435837.3.peg.1501.
- Choline + NAD+ → betaine aldehyde + H+ + NADH in the cytosol. choline dehydrogenase (EC 1.1.1, 1.1.1.1), encoded by g.1455.peg.1742 or g.1455.peg.12.
- betaine aldehyde + H2O + NAD+ → glycine betaine + 2 H+ + NADH in the cytosol. betaine-aldehyde dehydrogenase (EC 1.2.1.8), encoded by g.1455.peg.1538.
- betaine aldehyde + H2O + NADP+ → glycine betaine + 2 H+ + NADPH in the cytosol. betaine-aldehyde dehydrogenase (EC 1.2.1.8), encoded by g.1455.peg.1538.
- H+ + 3-hydroxypyruvate + NADH ⇌ D-glycerate + NAD+ in the cytosol. glycerate dehydrogenase, encoded by g.1455.peg.1025 or g.1455.peg.1025 or g.1455.peg.1025.
- H+ + 3-hydroxypyruvate + NADPH ⇌ D-glycerate + NADP+ in the cytosol. Glycerate dehydrogenase (NADP), encoded by g.1455.peg.1025 or g.1455.peg.1025.
- L-homoserine + NAD+ ⇌ L-Aspartate 4-semialdehyde + H+ + NADH in the cytosol. homoserine dehydrogenase (NADH), encoded by 435837.3.peg.1562.
- L-homoserine + NADP+ ⇌ L-Aspartate 4-semialdehyde + H+ + NADPH in the cytosol. homoserine dehydrogenase (NADPH) (EC 1.1.1.3), encoded by 435837.3.peg.1562.
- ATP + L-homoserine → ADP + H+ + O-phosphonato-L-homoserine(2-) in the cytosol. homoserine kinase (EC 2.7.1.39), encoded by 435837.3.peg.1560.
- H2O + O-phosphonato-L-homoserine(2-) → phosphate + L-threonine in the cytosol. Threonine Synthase (EC 4.2.3.1), encoded by 435837.3.peg.1561.
- L-threonine ⇌ acetaldehyde + Glycine in the cytosol. Threonine Aldolase, encoded by 435837.3.peg.1574.
- Glycine + H+ + Lipoylprotein → S-Aminomethyldihydrolipoylprotein + CO2 in the cytosol. glycine-cleavage complex (EC 1.4.4.2), encoded by g.1455.peg.943 or g.1455.peg.807.
- S-Aminomethyldihydrolipoylprotein + 5,6,7,8-Tetrahydrofolate → Dihydrolipolprotein + 5,10-Methylenetetrahydrofolate + Ammonium in the cytosol. glycine cleavage complex (EC 2.1.2.10), encoded by (g.1455.peg.541 and g.1455.peg.1116) or g.1455.peg.742.
- Dihydrolipolprotein + NAD+ → H+ + Lipoylprotein + NADH in the cytosol. glycine-cleavage complex (EC 1.8.1.4), encoded by g.1455.peg.1949 or (g.1455.peg.1116 and unknown gene) or (g.1455.peg.943 and g.1455.peg.1116 and g.1455.peg.807).
- L-serine + 5,6,7,8-Tetrahydrofolate ⇌ Glycine + H2O + 5,10-Methylenetetrahydrofolate in the cytosol. Glycine Hydroxymethyltransferase, Reversible (EC 2.1.2.1), encoded by 435837.3.peg.825.
- Acetyl-CoA + Glycine ⇌ L-2-amino-3-oxobutanoic acid + CoA in the cytosol. glycine C-acetyltransferase (EC 2.3.1.29, 2.3.1.37), no gene assigned.
- NAD+ + L-threonine → L-2-amino-3-oxobutanoic acid + H+ + NADH in the cytosol. L-threonine dehydrogenase (EC 1.1.1.103), encoded by 435837.3.peg.1086.
- L-threonine → 2-Oxobutanoate + Ammonium in the cytosol. L-Threonine Deaminase (EC 4.3.1.19), encoded by 435837.3.peg.869.
- 3-Phospho-D-glycerate + NAD+ ⇌ 3-phosphonatooxypyruvate(3-) + H+ + NADH in the cytosol. 3-Phospho-D-glycerateNAD+ 2-oxidoreductase, encoded by 435837.3.peg.1214.
- 3-phosphonatooxypyruvate(3-) + L-glutamate(1-) → 2-Oxoglutarate + O-Phospho-L-serine in the cytosol. Phosphoserine Transaminase (EC 2.6.1.52), encoded by 435837.3.peg.1215.
- H2O + O-Phospho-L-serine → phosphate + L-serine in the cytosol. Phosphoserine Phosphatase (L-Serine) (EC 3.1.3.3), encoded by 435837.3.peg.1213.
- Hydrogen sulfide + L-serine → L-cysteine + H2O in the cytosol. L-Serine hydro-lyase (adding homocysteine), encoded by g.1455.peg.1320.